A KEGG organism pathway
Organism: Brucella abortus BDW (Prokaryotes > Bacteria > Alphaproteobacteria > Brucella)
Genes are placed on KEGG's reference pathway by orthology. The organism may not use every step.

Interactions and regulation (reference wiring, genes placed by orthology):
  Key: -> activation, -| inhibition, => induced expression, =| repressed expression, --- binding, -+- dissociation, ..> indirect effect, -/- lost interaction, ... state change.
  DK48_90 [ptsH] -> DK48_91 [manXa] (phosphorylation)
  DK48_91 [manXa] is linked to D-Mannose 6-phosphate (relation type not given)
  D-Mannose is linked to DK48_91 [manXa] (relation type not given)
  Nitrogen is linked to ptsN (relation type not given)

Genes:
  DK48_90: phosphocarrier, HPr family protein [K02784]
  DK48_91: PTS system fructose IIA component family protein [K02793; EC 2.7.1.191]
  ptsP (DK48_303): phosphoenolpyruvate-protein phosphotransferase [K08484; EC 2.7.3.9]
  ptsN (DK48_1949): PTS IIA-like nitrogen-regulatory protein PtsN [K02806; EC 2.7.1.-]

This pathway is Phosphotransferase system (PTS) - Brucella abortus BDW.
KEGG pathway babb02060
Class: Environmental Information Processing > Membrane transport
